Path2Models BMID000000142191: Propanoate metabolism
Organism: Neisseria gonorrhoeae TCDC-NG08107
8 reactions and 12 genes.
The model assigns no subsystems; reactions are grouped by the KEGG pathway of their KEGG reaction, so a group may be only a fragment of its pathway. Arrows are two-way because the pipeline did not curate directions.

1. Acetyl-CoA:carbon-dioxide ligase (ADP-forming), EC 6.4.1.2
   H(+) + malonyl-CoA(5-) + ADP + phosphate <-> acetyl-CoA(4-) + ATP + bicarbonate  (intracellular)
   Genes: NGTW08_0026 or NGTW08_0027 or NGTW08_0288 or NGTW08_0797

2. ATP:propanoate phosphotransferase, EC 2.7.2.1, 2.7.2.15
   ATP + propionate <-> propanoyl phosphate + ADP  (intracellular)
   Genes: NGTW08_0650 or NGTW08_1417

3. propanoyl-CoA:phosphate propanoyltransferase, EC 2.3.1.8, 2.3.1.n10
   CoA + propanoyl phosphate <-> propionyl-CoA(4-) + phosphate  (intracellular)
   Genes: NGTW08_0252

4. propanoyl-CoA:oxaloacetate C-propanoyltransferase (thioester-hydrolysing, 1-carboxyethyl-forming), EC 2.3.3.5, 4.1.3.31
   H2O + oxaloacetate + propionyl-CoA(4-) <-> H(+) + (2R,3S)-2-methylcitrate + CoA  (intracellular)
   Genes: NGTW08_1428

5. Succinate:CoA ligase (ADP-forming), EC 6.2.1.4, 6.2.1.5
   ADP + phosphate + succinyl-CoA(5-) <-> CoA + succinate(2-) + ATP  (intracellular)
   Genes: NGTW08_0709 or NGTW08_0710

6. (2S,3R)-3-hydroxybutane-1,2,3-tricarboxylate pyruvate-lyase (succinate-forming), EC 4.1.3.30
   pyruvate + succinate(2-) <-> (2S,3R)-3-hydroxybutane-1,2,3-tricarboxylate  (intracellular)
   Genes: NGTW08_1429

7. (2S,3R)-3-Hydroxybutane-1,2,3-tricarboxylate hydro-lyase, EC 4.2.1.99
   (2S,3R)-3-hydroxybutane-1,2,3-tricarboxylate <-> (Z)-but-2-ene-1,2,3-tricarboxylate + H2O  (intracellular)
   Genes: NGTW08_0196

8. Succinate:CoA ligase (GDP-forming), EC 6.2.1.4
   H(+) + CoA + succinate(2-) + GTP <-> GDP(2-) + phosphate + succinyl-CoA(5-)  (intracellular)
   Genes: NGTW08_0709 or NGTW08_0710